One subsystem of ModelinRefCondition_acglu (SystemsBioinformatics/cbmpy), a genome-scale metabolic model of an organism or community that the file does not name: 14 reactions.
The model file names no subsystems; reactions are grouped by the subsystem or pathway that their identifiers have in BiGG, VMH, KEGG or MetaCyc, so a group may be only a fragment of its pathway.

- NAD+ + 3-Carboxy-2-hydroxy-4-methylpentanoate -> H+ + NADH + 3-Carboxy-4-methyl-2-oxopentanoate in the cytosol. 3-isopropylmalate dehydrogenase reversible (EC 1.1.1.85), no gene assigned.
- H+ + 3-Carboxy-4-methyl-2-oxopentanoate -> CO2 + 4-Methyl-2-oxopentanoate in the cytosol. 2-Oxo-4-methyl-3-carboxypentanoate decarboxylation (EC 1.1.1.85), no gene assigned.
- L-Glutamate + 4-Methyl-2-oxopentanoate -> 2-Oxoglutarate + L-Leucine in the cytosol. leucine transaminase (irreversible) (EC 2.6.1.42, 2.6.1.6, 2.6.1.67), no gene assigned.
- 2-Oxoglutarate + L-Valine <-> L-Glutamate + 3-Methyl-2-oxobutanoate in the cytosol. valine transaminase (EC 2.6.1.42, 2.6.1.6), no gene assigned.
- H2O + Acetyl-CoA + 3-Methyl-2-oxobutanoate -> H+ + CoA + 3-Carboxy-3-hydroxy-4-methylpentanoate in the cytosol. 2-isopropylmalate synthase (EC 2.3.3.13), no gene assigned.
- H2O + 2-Isopropylmaleate <-> 3-Carboxy-3-hydroxy-4-methylpentanoate in the cytosol. 2-isopropylmalate hydratase (EC 4.2.1.33), no gene assigned.
- 2-Oxoglutarate + L-Leucine <-> L-Glutamate + 4-Methyl-2-oxopentanoate in the cytosol. leucine transaminase (EC 2.6.1.42, 2.6.1.6, 2.6.1.67), no gene assigned.
- 2-Oxoglutarate + L-Isoleucine <-> L-Glutamate + (S)-3-Methyl-2-oxopentanoate in the cytosol. isoleucine transaminase (EC 2.6.1.42), no gene assigned.
- (R)-2,3-Dihydroxy-3-methylpentanoate -> H2O + (S)-3-Methyl-2-oxopentanoate in the cytosol. Dihydroxy-acid dehydratase (2,3-dihydroxy-3-methylpentanoate) (EC 4.2.1.9), no gene assigned.
- H+ + 2 Pyruvate -> CO2 + (S)-2-Acetolactate in the cytosol. acetolactate synthase (EC 2.2.1.6), no gene assigned.
- L-Threonine -> Ammonium + 2-Oxobutanoate in the cytosol. L-threonine deaminase (EC 4.3.1.19), no gene assigned.
- H+ + Pyruvate + 2-Oxobutanoate -> CO2 + (S)-2-Aceto-2-hydroxybutanoate in the cytosol. 2-aceto-2-hydroxybutanoate synthase (EC 2.2.1.6), no gene assigned.
- 3-Carboxy-2-hydroxy-4-methylpentanoate <-> H2O + 2-Isopropylmaleate in the cytosol. 3-isopropylmalate dehydratase (EC 4.2.1.33), no gene assigned.
- (R)-2,3-Dihydroxy-3-methylbutanoate -> H2O + 3-Methyl-2-oxobutanoate in the cytosol. dihydroxy-acid dehydratase (2,3-dihydroxy-3-methylbutanoate) (EC 4.2.1.9), no gene assigned.

Subsystem: Valine, leucine, and isoleucine metabolism